Porphyrin and chlorophyll metabolism in Anaplasma centrale str. Israel
Subsystem of KBase model GCF_000024505.1, a genome-scale metabolic model of Anaplasma centrale str. Israel. It holds 20 reactions and 9 genes.
The model file names no subsystems; reactions are grouped by the subsystem or pathway that their identifiers have in BiGG, VMH, KEGG or MetaCyc, so a group may be only a fragment of its pathway.

- 4 H+ + UroporphyrinogenI ⇌ 4 CO2 + CoproporphyrinogenI in the cytosol. Uroporphyrinogen I carboxy-lyase (EC 4.1.1.37), encoded by ACIS_RS00445.
- ATP + L-Glutamate + tRNA-Glu → PPi + AMP + H+ + L-Glutamyl-tRNA-Glu in the cytosol. L-Glutamate:tRNA(Glu) ligase (AMP-forming) (EC 6.1.1.17, 6.1.1.24), encoded by ACIS_RS01600 and ACIS_RS02375.
- 2 5-Aminolevulinate → 2 H2O + H+ + Porphobilinogen in the cytosol. 5-aminolevulinate hydro-lyase (adding 5-aminolevulinate and cyclizing; porphobilinogen-forming) (EC 4.2.1.24), encoded by ACIS_RS03680.
- H2O + 4 Porphobilinogen → 4 NH3 + Hydroxymethylbilane in the cytosol. porphobilinogen:(4-[2-carboxyethyl]-3-[carboxymethyl]pyrrol-2-yl)methyltransferase (hydrolysing) (EC 2.5.1.61, 4.3.1.8), encoded by ACIS_RS02595.
- Hydroxymethylbilane ⇌ H2O + UroporphyrinogenIII in the cytosol. Hydroxymethylbilane hydro-lyase(cyclizing) (EC 4.2.1.75), encoded by ACIS_RS02145.
- 4 H+ + UroporphyrinogenIII ⇌ 4 CO2 + CoproporphyrinogenIII in the cytosol. Uroporphyrinogen-III carboxy-lyase (EC 4.1.1.37), encoded by ACIS_RS00445.
- O2 + 2 H+ + CoproporphyrinogenIII ⇌ 2 H2O + 2 CO2 + ProtoporphyrinogenIX in the cytosol. Coproporphyrinogen:oxygen oxidoreductase(decarboxylating) (EC 1.3.3.3), encoded by ACIS_RS02410.
- 3 O2 + 2 ProtoporphyrinogenIX → 6 H2O + 2 Protoporphyrin in the cytosol. Protoporphyrinogen-IX:oxygen oxidoreductase (EC 1.3.3.4), no gene assigned.
- Protoporphyrin + Fe2+ ⇌ Heme + 2 H+ in the cytosol. protoheme ferro-lyase (protoporphyrin-forming) (EC 4.99.1.1), encoded by ACIS_RS01750.
- H2O + Heme + Farnesyldiphosphate ⇌ PPi + H+ + hemeO in the cytosol. protoheme IX farnesyltransferase (EC 2.5.1.-), encoded by ACIS_RS01455.
- 2 S-Adenosyl-L-methionine + UroporphyrinogenIII → 2 S-Adenosyl-homocysteine + H+ + Precorrin 2 in the cytosol. S-Adenosyl-L-methionine:uroporphyrin-III C-methyltransferase (EC 2.1.1.107), no gene assigned.
- NAD + Precorrin 2 → NADH + 2 H+ + Sirohydrochlorin in the cytosol. S-Adenosyl-L-methionine:uroporphyrin-III C-methyltransferase (EC 1.3.1.76), no gene assigned.
- Sirohydrochlorin + Fe2+ → 2 H+ + Siroheme in the cytosol. S-Adenosyl-L-methionine:uroporphyrin-III C-methyltransferase (EC 4.99.1.4), no gene assigned.
- ATP + H+ + Cobinamide → Triphosphate + Adenosyl cobinamide in the cytosol. ATP:cobinamide Cobeta-adenosyltransferase (EC 2.5.1.17), no gene assigned.
- ATP + Adenosyl cobinamide → ADP + H+ + Adenosyl cobinamide phosphate in the cytosol. Adenosyl cobinamide kinase (EC 2.7.1.156), no gene assigned.
- GTP + Adenosyl cobinamide phosphate → PPi + H+ + Adenosylcobinamide-GDP in the cytosol. Adenosyl cobinamide phosphate guanyltransferase (EC 2.7.7.62), no gene assigned.
- alpha-Ribazole + Adenosylcobinamide-GDP → H+ + GMP + Calomide in the cytosol. Adenosylcobalamin 5'-phosphate synthase (EC 2.7.8.26), no gene assigned.
- 2 H2O + 4 fe3 → O2 + 4 H+ + 4 Fe2+ in the cytosol. Fe(II):oxygen oxidoreductase (EC 1.16.3.1), no gene assigned.
- Nicotinate ribonucleotide + Dimethylbenzimidazole → H+ + Niacin + alpha-Ribazole 5'-phosphate in the cytosol. Nicotinate-nucleotide:dimethylbenzimidazole phospho-D-ribosyltransferase (EC 2.4.2.21), no gene assigned.
- H2O + alpha-Ribazole 5'-phosphate → Phosphate + alpha-Ribazole in the cytosol. alpha-ribazole 5-phosphate phosphatase (EC 3.1.3.73), no gene assigned.